One subsystem of 1496.5705.PATRIC.KEGGprot.bhi (csbl/cdifficile_diet_interactions), a genome-scale metabolic model of an organism or community that the file does not name: 8 reactions and 13 genes.
The model file names no subsystems; reactions are grouped by the subsystem or pathway that their identifiers have in BiGG, VMH, KEGG or MetaCyc, so a group may be only a fragment of its pathway.
The model names genes by KEGG entries, such as cdf:CD630_11750. These are probably homologs, not this organism's own genes.

reaction | equation | compartment | EC | gene rule | PMID
ATP:propanoate phosphotransferase | Propionate + ATP ⇌ ADP + Propionyl phosphate | cytosol | 2.7.2.1, 2.7.2.15 | cdf:CD630_11750 | -
PTAALT-RXN | Propionyl-CoA + Phosphate ⇌ Propionyl phosphate + CoA | cytosol | 2.3.1.-, 2.3.1.222, 2.3.1.8 | cdc:CD196_2524 or rtg:NCTC13098_06494 or pdc:CDIF630_02124 | -
Acetoacetyl-CoA:acetate CoA-transferase | Acetate + Acetoacetyl-CoA ⇌ Acetyl-CoA + Acetoacetate | cytosol | 2.8.3.-, 2.8.3.8 | cdf:CD630_26780 or cdc:CD196_2518 | -
2-Hydroxybutyrate:NAD+ oxidoreductase | 2-Hydroxybutyrate + NAD ⇌ NADH + H+ + 2-Oxobutyrate | cytosol | 1.1.1.27 | cdc:CD196_2027 | -
Propanoate:CoA ligase (ADP-forming) | Propionate + ATP + CoA ⇌ ADP + Phosphate + Propionyl-CoA | cytosol | 6.2.1.13 | tgg:A3K92_07265 | -
Lactoyl-CoA hydro-lyase | Lactoyl-CoA ⇌ Acrylyl-CoA + H2O | cytosol | 4.2.1.54 | meg:DKB62_04100 or cno:NT01CX_2368 or dmi:Desmer_1800 | -
Propane-1,3-diol:NAD+ 1-oxidoreductase | Propanal + NADH + H+ ⇌ Optal + NAD | cytosol | 1.1.1.1, 1.1.1.202 | pdc:CDIF630_02111 | -
Glycerone-Phosphate Phosphate-Lyase (Methylglyoxal-Forming) | Glycerone-phosphate → Phosphate + 2-Oxopropanal | cytosol | 4.2.3.3 | cdf:CD630_11530 | -

Genes: cdc:CD196_2524, rtg:NCTC13098_06494, pdc:CDIF630_02124, cdf:CD630_11750, cdf:CD630_26780, cdc:CD196_2518, cdc:CD196_2027, tgg:A3K92_07265, meg:DKB62_04100, cno:NT01CX_2368, dmi:Desmer_1800, pdc:CDIF630_02111, cdf:CD630_11530

Subsystem: Propanoate metabolism